Cyanoamino acid metabolism - Francisella tularensis subsp. tularensis SCHU S4 NR-28534
KEGG pathway ftq00460
Organism: Francisella tularensis subsp. tularensis SCHU S4 NR-28534 (Prokaryotes > Bacteria > other Gammaproteobacteria > Francisella)
Projected from a reference pathway through KEGG orthologs, so not all of it need apply to this organism.
Class: Metabolism > Metabolism of other amino acids

[Reactions]
  L-Asparagine => L-Aspartate. L-Asparagine + H2O <=> L-Aspartate + Ammonia (R00485, EC 3.5.1.1). Catalysed by L-asparaginase: RO31_0524, RO31_0562, RO31_0677; L-asparaginase / beta-aspartyl-peptidase: RO31_0921.
  3-Cyano-L-alanine => gamma-Glutamyl-beta-cyanoalanine. 3-Cyano-L-alanine + L-Glutamate <=> gamma-Glutamyl-beta-cyanoalanine + H2O (R03970, EC 2.3.2.2). Catalysed by gamma-glutamyltranspeptidase / glutathione hydrolase: ggt (RO31_1376).
  3-Aminopropiononitrile => gamma-Glutamyl-beta-aminopropiononitrile. 3-Aminopropiononitrile + L-Glutamate <=> gamma-Glutamyl-beta-aminopropiononitrile + H2O (R03971, EC 2.3.2.2). Catalysed by gamma-glutamyltranspeptidase / glutathione hydrolase: ggt.
  Glycine <=> L-Serine. 5,10-Methylenetetrahydrofolate + Glycine + H2O <=> Tetrahydrofolate + L-Serine (R00945, EC 2.1.2.1). Catalysed by glycine hydroxymethyltransferase: glyA (RO31_1447).
